Degradation of aromatic compounds - Phormidium sp. PBR-2020
KEGG pathway phor01220
Organism: Phormidium sp. PBR-2020 (Prokaryotes > Bacteria > Cyanobacteriota > Phormidium)
Derived from the reference map by orthology, which does not show that the pathway is active here.
Class: Pathway map

[Reactions]
Acetaldehyde => Acetyl-CoA. Acetaldehyde + CoA + NAD+ <=> Acetyl-CoA + NADH + H+ (R00228, EC 1.2.1.10). Catalysed by acetaldehyde dehydrogenase / alcohol dehydrogenase: adhE (JWS08_19080).
Phenol => 4-Hydroxybenzoate. 4-Hydroxybenzoate <=> Phenol + CO2 (R01238, EC 4.1.1.61). Catalysed by flavin prenyltransferase: JWS08_04010.
1-Hydroxymethylnaphthalene => 1-Naphthaldehyde. 1-Hydroxymethylnaphthalene + NAD+ <=> 1-Naphthaldehyde + NADH + H+ (R06917, EC 1.1.1.1). Catalysed by S-(hydroxymethyl)glutathione dehydrogenase / alcohol dehydrogenase: JWS08_08980, JWS08_09750; acetaldehyde dehydrogenase / alcohol dehydrogenase: adhE.
(2-Naphthyl)methanol => 2-Naphthaldehyde. (2-Naphthyl)methanol + NAD+ <=> 2-Naphthaldehyde + NADH + H+ (R06927, EC 1.1.1.1). Catalysed by S-(hydroxymethyl)glutathione dehydrogenase / alcohol dehydrogenase: JWS08_08980, JWS08_09750; acetaldehyde dehydrogenase / alcohol dehydrogenase: adhE.
